Taurine and hypotaurine metabolism in an organism or community that the file does not name
Subsystem of model with BCC7051 biomass (nachonase/corOryzae), a genome-scale metabolic model of an organism or community that the file does not name. It holds 3 reactions and 15 genes.

1. 3-sulfo-L-alanine carboxy-lyase (taurine-forming), EC 4.1.1.15
   l-cysteate => co2 + taurine  (cytosol)
   Genes: OAory_01007960 or OAory_01009320 or OAory_01046690 or OAory_01060890
   Note: Included by getModelFromHomology

2. taurine, 2-oxoglutarate:O2 oxidoreductase (sulfite-forming)
   2-oxoglutarate + o2 + taurine => aminoacetaldehyde + co2 + sulfite + succinate  (cytosol)
   Genes: OAory_01001450 or OAory_01009940 or OAory_01024300 or OAory_01027070 or OAory_01027230 or OAory_01039590 or OAory_01044930 or OAory_01062150 or OAory_01079130
   Note: Included by getModelFromHomology

3. Alpha-ketoglutarate-dependent taurine dioxygenase, EC 1.14.11.17
   2-oxoglutarate + o2 + taurine => aminoacetaldehyde + co2 + h2s + succinate  (cytosol)
   Genes: OAory_01001450 or OAory_01024300 or OAory_01024430 or OAory_01027070 or OAory_01027230 or OAory_01039590 or OAory_01044930 or OAory_01052860 or OAory_01062150 or OAory_01079130
   Note: Included by getModelFromHomology